reductive glycine pathway of autotrophic CO2 fixation in an organism or community that the file does not name
Subsystem of SRR22360819_bin.13 (ParkinsonLab/Chicken_microbiome), a genome-scale metabolic model of an organism or community that the file does not name. It holds 4 reactions and 3 genes.

reaction | equation | compartment | EC | gene rule | PMID
Acetate:CoA ligase (AMP-forming) | ATP + CoA + Acetate → H+ + AMP + PPi + Acetyl-CoA | cytosol | 6.2.1.1 | k141_5624_3454_5097 | -
ATP:acetate adenylyltransferase | ATP + Acetate → PPi + Acetyl adenylate | cytosol | 6.2.1.1 | k141_5624_3454_5097 | -
acetyl adenylate:CoA acetyltransferase | CoA + Acetyl adenylate → H+ + AMP + Acetyl-CoA | cytosol | 6.2.1.1 | k141_5624_3454_5097 | -
Formate:tetrahydrofolate ligase (ADP-forming) | ATP + Formate + Tetrahydrofolate → ADP + Phosphate + 10-Formyltetrahydrofolate | cytosol | 6.3.4.3 | k141_131576_16799_15159 or k141_41160_1420_2 | -

Genes: k141_5624_3454_5097, k141_131576_16799_15159, k141_41160_1420_2